De Novo Triacylglycerol Biosynthesis TG(18:1(11Z)/22:2(13Z,16Z)/18:4(6Z,9Z,12Z,15Z)) (SMP0154889)

Organism: Bos taurus
Category: Metabolite Pathway / Metabolic
Propagated by homology from SMP0021988

Reactions among these elements
1. Dihydroxyacetone phosphate + NADH => Glycerol 3-phosphate + NAD; enzyme: Glycerol-3-phosphate dehydrogenase [NAD(+)], cytoplasmic (GPD1)
2. cis-Vaccenoyl-CoA + Glycerol 3-phosphate => Coenzyme A + LysoPA(18:1(11Z)/0:0); enzyme: Glycerol-3-phosphate acyltransferase (GNPAT), glycerol-3-phosphate acyltransferase
3. LysoPA(18:1(11Z)/0:0) + Docosadienoyl-CoA => Coenzyme A + PA(18:1(11Z)/22:2(13Z,16Z)); enzyme: 1-Acyl-sn-glycerol-3-phosphate acyltransferase (AGPAT1)
4. PA(18:1(11Z)/22:2(13Z,16Z)) + Water => DG(18:1(11Z)/22:2(13Z,16Z)/0:0) + Phosphate; enzyme: Phosphatidate phosphatase
5. DG(18:1(11Z)/22:2(13Z,16Z)/0:0) + Stearidonoyl-CoA => TG(18:1(11Z)/22:2(13Z,16Z)/18:4(6Z,9Z,12Z,15Z)) + Coenzyme A; enzyme: Diacylglycerol O-acyltransferase

Proteins
Glycerol-3-phosphate dehydrogenase [NAD(+)], cytoplasmic (GPD1, Q5EA88)

Metabolites
cis-Vaccenoyl-CoA; Coenzyme A; DG(18:1(11Z)/22:2(13Z,16Z)/0:0); Dihydroxyacetone phosphate; Docosadienoyl-CoA; Glycerol 3-phosphate; Hydrogen Ion; LysoPA(18:1(11Z)/0:0); NAD; NADH; PA(18:1(11Z)/22:2(13Z,16Z)); Phosphate; Stearidonoyl-CoA; TG(18:1(11Z)/22:2(13Z,16Z)/18:4(6Z,9Z,12Z,15Z)); Water

Summary
A triglyceride (TG, triacylglycerol, TAG, or triacylglyceride) is an ester derived from glycerol and three fatty acids. Triglycerides are the main constituents of body fat in humans and other animals, as well as vegetable fat. They are also present in the blood to enable the bidirectional transference of adipose fat and blood glucose from the liver, and are a major component of human skin oils. (Wikipedia) De novo biosynthesis of triglycerides is also known as the phosphatidic acid pathway, and it is mainly associated with the liver and adipose tissue. All membrane-localized enzymes are coloured dark green in the image. First, dihydroxyacetone phosphate (or glycerone phosphate) from glycolysis is used by the cytosolic enzyme glycerol-3-phosphate dehydrogenase [NAD(+)] to synthesize sn-glycerol 3-phosphate. Second, the mitochondrial outer membrane enzyme glycerol-3-phosphate acyltransferase esterifies an acyl-group to the sn-1 position of sn-glycerol 3-phosphate to form 1-acyl-sn-glycerol 3-phosphate (lysophosphatidic acid or LPA). The next three steps are localized to the endoplasmic reticulum membrane. The enzyme 1-acyl-sn-glycerol-3-phosphate acyltransferase converts LPA into phosphatidic acid (1,2-diacyl-sn-glycerol 3-phosphate) by esterifying an acyl-group to the sn-2 position of the glycerol backbone. Next, magnesium-dependent phosphatidate phosphatase catalyzes the conversion of phosphatidic acid into diacylglycerol. Last, the enzyme diacylglycerol O-acyltransferase synthesizes triacylglycerol from diacylglycerol and a fatty acyl-CoA.

References
PMID 16305752, PMID 16276094, PMID 11860120, PMID 19393038, PMID 11827942, PMID 12077321